Heme synthesis in Escherichia coli p0305293 9
Subsystem of AGORA2 Escherichia coli p0305293 9, a genome-scale metabolic model of Escherichia coli p0305293 9, version 2.01. It holds 9 reactions and 8 genes.

1. Ferrochelatase, Cytosol (FCLTc)
   Fe2+ + Protoporphyrin -> 2 H+ + Protoheme  (cytosol)
   Genes: ECP03052939_RS02365
   MetaNetX MNXR70157

2. Heme O synthase (HEMEOS), EC 2.5.1.-
   Farnesyl diphosphate + H2O + Protoheme -> Heme O + Diphosphate  (cytosol)
   Genes: ECP03052939_RS02125
   MetaNetX MNXR83103

3. glutamate-1-semialdehyde aminotransferase (G1SAT), EC 5.4.3.8
   L-Glutamate 1-semialdehyde <-> 5-Amino-4-oxopentanoate  (cytosol)
   Genes: ECP03052939_RS00755
   MetaNetX MNXR2422

4. Porphobilinogen Synthase (PPBNGS), EC 4.2.1.24
   2 5-Amino-4-oxopentanoate -> 2 H2O + H+ + Porphobilinogen  (cytosol)
   Genes: ECP03052939_RS01820
   Rhea 24067; KEGG R00036; MetaNetX MNXR103095

5. Hydroxymethylbilane Synthase (HMBS), EC 2.5.1.61, 4.3.1.8
   H2O + 4 Porphobilinogen -> Hydroxymethylbilane + 4 Ammonium  (cytosol)
   Genes: ECP03052939_RS20125
   Rhea 13188; KEGG R00084; MetaNetX MNXR100658

6. Uroporphyrinogen-Iii Synthase (UPP3S), EC 4.2.1.75
   Hydroxymethylbilane -> H2O + Uroporphyrinogen III  (cytosol)
   Genes: ECP03052939_RS20120
   KEGG R03165; MetaNetX MNXR105139

7. Uroporphyrinogen Decarboxylase (Uroporphyrinogen Iii) (UPPDC1), EC 4.1.1.37
   4 H+ + Uroporphyrinogen III -> 4 CO2 + Coproporphyrinogen III  (cytosol)
   Genes: ECP03052939_RS21145
   KEGG R03197; MetaNetX MNXR105140

8. Coproporphyrinogen Oxidase (O2 Required) (CPPPGO), EC 1.3.3.3
   Coproporphyrinogen III + 2 H+ + O2 -> 2 CO2 + 2 H2O + Protoporphyrinogen IX  (cytosol)
   Genes: ECP03052939_RS12945
   Rhea 18260; KEGG R03220; MetaNetX MNXR96880

9. uroporphyrinogen decarboxylase (uroporphyrinogen I) (UPPDC2b), EC 4.1.1.37
   UroporphyrinogenI + 4 H+ -> 4 CO2 + Coproporphyrinogen I  (cytosol)
   Genes: ECP03052939_RS21145
   MetaNetX MNXR5289

Genes: ECP03052939_RS12945, ECP03052939_RS02365, ECP03052939_RS00755, ECP03052939_RS02125, ECP03052939_RS20125, ECP03052939_RS01820, ECP03052939_RS20120, ECP03052939_RS21145